Arachidonic acid metabolism in Homo sapiens (part 2 of 3)
Subsystem of ecModel_batch (SysBioChalmers/EnzymeConstrained_humanModels), a genome-scale metabolic model of Homo sapiens. It holds 550 reactions and 57 genes.

175. (No11) (HMR_1065No11)
   1.8769e-05 prot_P55084 [extracellular] + pmet_HMR_1065 [cytosol] -> 9,10-epoxy-(6Z,12Z)-octadecadienoic acid [cytosol] + acetyl-CoA [cytosol] + AMP [cytosol] + H2O2 [cytosol] + NADH [cytosol] + PPi [cytosol]
   Genes: HADHB

176. (No12) (HMR_1065No12)
   1.5288e-07 prot_Q16836 [extracellular] + pmet_HMR_1065 [cytosol] -> 9,10-epoxy-(6Z,12Z)-octadecadienoic acid [cytosol] + acetyl-CoA [cytosol] + AMP [cytosol] + H2O2 [cytosol] + NADH [cytosol] + PPi [cytosol]
   Genes: HADH

177. (No13) (HMR_1065No13)
   0.0095785 prot_O14975 [extracellular] + pmet_HMR_1065 [cytosol] -> 9,10-epoxy-(6Z,12Z)-octadecadienoic acid [cytosol] + acetyl-CoA [cytosol] + AMP [cytosol] + H2O2 [cytosol] + NADH [cytosol] + PPi [cytosol]
   Genes: SLC27A2

178. (No14) (HMR_1065No14)
   pmet_HMR_1065 [cytosol] + 4.6296e-05 prot_Q5K4L6 [extracellular] -> 9,10-epoxy-(6Z,12Z)-octadecadienoic acid [cytosol] + acetyl-CoA [cytosol] + AMP [cytosol] + H2O2 [cytosol] + NADH [cytosol] + PPi [cytosol]
   Genes: SLC27A3

179. (No15) (HMR_1065No15)
   pmet_HMR_1065 [cytosol] + 4.6296e-05 prot_Q4L235 [extracellular] -> 9,10-epoxy-(6Z,12Z)-octadecadienoic acid [cytosol] + acetyl-CoA [cytosol] + AMP [cytosol] + H2O2 [cytosol] + NADH [cytosol] + PPi [cytosol]
   Genes: AASDH

180. (No16) (HMR_1065No16)
   12.8601 prot_Q15067 [extracellular] + pmet_HMR_1065 [cytosol] -> 9,10-epoxy-(6Z,12Z)-octadecadienoic acid [cytosol] + acetyl-CoA [cytosol] + AMP [cytosol] + H2O2 [cytosol] + NADH [cytosol] + PPi [cytosol]
   Genes: ACOX1

181. (No17) (HMR_1065No17)
   pmet_HMR_1065 [cytosol] + 4.6296e-05 prot_Q96CM8 [extracellular] -> 9,10-epoxy-(6Z,12Z)-octadecadienoic acid [cytosol] + acetyl-CoA [cytosol] + AMP [cytosol] + H2O2 [cytosol] + NADH [cytosol] + PPi [cytosol]
   Genes: ACSF2

182. (No18) (HMR_1065No18)
   pmet_HMR_1065 [cytosol] + 4.6296e-05 prot_Q6P1M0 [extracellular] -> 9,10-epoxy-(6Z,12Z)-octadecadienoic acid [cytosol] + acetyl-CoA [cytosol] + AMP [cytosol] + H2O2 [cytosol] + NADH [cytosol] + PPi [cytosol]
   Genes: SLC27A4

183. (No19) (HMR_1065No19)
   1.8769e-05 prot_P42765 [extracellular] + pmet_HMR_1065 [cytosol] -> 9,10-epoxy-(6Z,12Z)-octadecadienoic acid [cytosol] + acetyl-CoA [cytosol] + AMP [cytosol] + H2O2 [cytosol] + NADH [cytosol] + PPi [cytosol]
   Genes: ACAA2

184. (No20) (HMR_1065No20)
   pmet_HMR_1065 [cytosol] + 4.6296e-05 prot_Q4G176 [extracellular] -> 9,10-epoxy-(6Z,12Z)-octadecadienoic acid [cytosol] + acetyl-CoA [cytosol] + AMP [cytosol] + H2O2 [cytosol] + NADH [cytosol] + PPi [cytosol]
   Genes: ACSF3

185. (No21) (HMR_1065No21)
   8.4175e-07 prot_Q86TX2 [extracellular] + pmet_HMR_1065 [cytosol] -> 9,10-epoxy-(6Z,12Z)-octadecadienoic acid [cytosol] + acetyl-CoA [cytosol] + AMP [cytosol] + H2O2 [cytosol] + NADH [cytosol] + PPi [cytosol]
   Genes: ACOT1

186. (No22) (HMR_1065No22)
   pmet_HMR_1065 [cytosol] + 4.5612e-06 prot_Q9UHK6 [extracellular] -> 9,10-epoxy-(6Z,12Z)-octadecadienoic acid [cytosol] + acetyl-CoA [cytosol] + AMP [cytosol] + H2O2 [cytosol] + NADH [cytosol] + PPi [cytosol]
   Genes: AMACR

187. (No2) (HMR_0950No2)
   2.1786e-05 prot_P20815 [extracellular] + pmet_HMR_0950 [cytosol] -> 11,12-EET [cytosol] + H2O [cytosol] + NADP+ [cytosol]
   Genes: CYP3A5

188. (No3) (HMR_0950No3)
   2.1786e-05 prot_Q16678 [extracellular] + pmet_HMR_0950 [cytosol] -> 11,12-EET [cytosol] + H2O [cytosol] + NADP+ [cytosol]
   Genes: CYP1B1

189. (No4) (HMR_0950No4)
   2.1786e-05 prot_Q96SQ9 [extracellular] + pmet_HMR_0950 [cytosol] -> 11,12-EET [cytosol] + H2O [cytosol] + NADP+ [cytosol]
   Genes: CYP2S1

190. (No5) (HMR_0950No5)
   2.1786e-05 prot_Q9HCS2 [extracellular] + pmet_HMR_0950 [cytosol] -> 11,12-EET [cytosol] + H2O [cytosol] + NADP+ [cytosol]
   Genes: CYP4F12

191. (No6) (HMR_0950No6)
   1.177e-05 prot_P20813 [extracellular] + pmet_HMR_0950 [cytosol] -> 11,12-EET [cytosol] + H2O [cytosol] + NADP+ [cytosol]
   Genes: CYP2B6

192. (arm) (arm_HMR_0951)
   arachidonate + FADH2 + O2 -> pmet_HMR_0951  (cytosol)
   Genes: CYP2D6 or CYP3A5 or CYP1B1 or CYP2S1 or CYP4F12 or CYP2B6 or CYP3A7-CYP3A51P

193. (No1) (HMR_0951No1)
   2.2694e-06 prot_P10635 [extracellular] + pmet_HMR_0951 [cytosol] -> 11,12-EET [cytosol] + FAD [cytosol] + H2O [cytosol]
   Genes: CYP2D6

194. (No2) (HMR_0951No2)
   2.2694e-06 prot_P20815 [extracellular] + pmet_HMR_0951 [cytosol] -> 11,12-EET [cytosol] + FAD [cytosol] + H2O [cytosol]
   Genes: CYP3A5

195. (No3) (HMR_0951No3)
   2.2694e-06 prot_Q16678 [extracellular] + pmet_HMR_0951 [cytosol] -> 11,12-EET [cytosol] + FAD [cytosol] + H2O [cytosol]
   Genes: CYP1B1

196. (No4) (HMR_0951No4)
   2.2694e-06 prot_Q96SQ9 [extracellular] + pmet_HMR_0951 [cytosol] -> 11,12-EET [cytosol] + FAD [cytosol] + H2O [cytosol]
   Genes: CYP2S1

197. (No5) (HMR_0951No5)
   2.2694e-06 prot_Q9HCS2 [extracellular] + pmet_HMR_0951 [cytosol] -> 11,12-EET [cytosol] + FAD [cytosol] + H2O [cytosol]
   Genes: CYP4F12

198. (No6) (HMR_0951No6)
   1.7147e-05 prot_P20813 [extracellular] + pmet_HMR_0951 [cytosol] -> 11,12-EET [cytosol] + FAD [cytosol] + H2O [cytosol]
   Genes: CYP2B6

199. (arm) (arm_HMR_0954)
   arachidonate + H+ + NADPH + O2 -> pmet_HMR_0954  (cytosol)
   Genes: CYP2D6 or CYP3A5 or CYP1B1 or CYP2S1 or CYP4F12 or CYP2B6

200. (No1) (HMR_0954No1)
   2.1786e-05 prot_P10635 [extracellular] + pmet_HMR_0954 [cytosol] -> 14,15-EET [cytosol] + H2O [cytosol] + NADP+ [cytosol]
   Genes: CYP2D6

201. (No1) (HMR_0957No1)
   14,15-EET [cytosol] + H2O [cytosol] + 0.00020745 prot_P07099 [extracellular] -> 14,15-DHET [cytosol]
   Genes: EPHX1

202. (arm) (arm_HMR_1068)
   14,15-EET + ATP + CoA + H+ + 2 H2O + NAD+ + O2 -> pmet_HMR_1068  (cytosol)
   Genes: ACAA1 or HSD17B10 or HADHA or ACOX3 or ACOT7 or ACOT8 or ACOT2 or ECHS1 or SLC27A1 or HSD17B4 or HADHB or HADH or SLC27A2 or SLC27A3 or AASDH or ACOX1 or ACSF2 or SLC27A4 or ACAA2 or ACSF3 or ACOT1 or AMACR

203. (No1) (HMR_1068No1)
   1.8769e-05 prot_P09110 [extracellular] + pmet_HMR_1068 [cytosol] -> 12,13-epoxy-(6Z,9Z)-octadecadienoic acid [cytosol] + acetyl-CoA [cytosol] + AMP [cytosol] + H2O2 [cytosol] + NADH [cytosol] + PPi [cytosol]
   Genes: ACAA1

204. (arm) (arm_HMR_1069)
   12,13-epoxy-(6Z,9Z)-octadecadienoic acid + ATP + CoA + 2 H2O + NAD+ + O2 -> pmet_HMR_1069  (cytosol)
   Genes: ACAA1 or HSD17B10 or HADHA or ACOX3 or ACOT7 or ACOT8 or ACOT2 or ECHS1 or SLC27A1 or HSD17B4 or HADHB or HADH or SLC27A2 or SLC27A3 or AASDH or ACOX1 or ACSF2 or SLC27A4 or ACAA2 or ACSF3 or ACOT1 or AMACR

205. (No1) (HMR_1069No1)
   1.8769e-05 prot_P09110 [extracellular] + pmet_HMR_1069 [cytosol] -> 10,11-epoxy-(4Z,7Z)-hexadecadienoic acid [cytosol] + acetyl-CoA [cytosol] + AMP [cytosol] + 2 H+ [cytosol] + H2O2 [cytosol] + NADH [cytosol] + PPi [cytosol]
   Genes: ACAA1

206. (arm) (arm_HMR_1070)
   10,11-epoxy-(4Z,7Z)-hexadecadienoic acid + ATP + CoA + H+ + 2 H2O + NAD+ + O2 -> pmet_HMR_1070  (cytosol)
   Genes: ACAA1 or HSD17B10 or HADHA or ACOX3 or ACOT7 or ACOT8 or ACOT2 or ECHS1 or SLC27A1 or HSD17B4 or HADHB or HADH or SLC27A2 or SLC27A3 or AASDH or ACOX1 or ACSF2 or SLC27A4 or ACAA2 or ACSF3 or ACOT1 or AMACR

207. (No1) (HMR_1070No1)
   1.8769e-05 prot_P09110 [extracellular] + pmet_HMR_1070 [cytosol] -> 8,9-epoxy-(5Z)-tetradecenoic acid [cytosol] + acetyl-CoA [cytosol] + AMP [cytosol] + H2O2 [cytosol] + NADH [cytosol] + PPi [cytosol]
   Genes: ACAA1

208. (No2) (HMR_1070No2)
   1.5288e-07 prot_Q99714 [extracellular] + pmet_HMR_1070 [cytosol] -> 8,9-epoxy-(5Z)-tetradecenoic acid [cytosol] + acetyl-CoA [cytosol] + AMP [cytosol] + H2O2 [cytosol] + NADH [cytosol] + PPi [cytosol]
   Genes: HSD17B10

209. (No3) (HMR_1070No3)
   2.3837e-06 prot_P40939 [extracellular] + pmet_HMR_1070 [cytosol] -> 8,9-epoxy-(5Z)-tetradecenoic acid [cytosol] + acetyl-CoA [cytosol] + AMP [cytosol] + H2O2 [cytosol] + NADH [cytosol] + PPi [cytosol]
   Genes: HADHA

210. (No4) (HMR_1070No4)
   12.8601 prot_O15254 [extracellular] + pmet_HMR_1070 [cytosol] -> 8,9-epoxy-(5Z)-tetradecenoic acid [cytosol] + acetyl-CoA [cytosol] + AMP [cytosol] + H2O2 [cytosol] + NADH [cytosol] + PPi [cytosol]
   Genes: ACOX3

211. (No5) (HMR_1070No5)
   8.4175e-07 prot_O00154 [extracellular] + pmet_HMR_1070 [cytosol] -> 8,9-epoxy-(5Z)-tetradecenoic acid [cytosol] + acetyl-CoA [cytosol] + AMP [cytosol] + H2O2 [cytosol] + NADH [cytosol] + PPi [cytosol]
   Genes: ACOT7

212. (No6) (HMR_1070No6)
   1.5964e-07 prot_O14734 [extracellular] + pmet_HMR_1070 [cytosol] -> 8,9-epoxy-(5Z)-tetradecenoic acid [cytosol] + acetyl-CoA [cytosol] + AMP [cytosol] + H2O2 [cytosol] + NADH [cytosol] + PPi [cytosol]
   Genes: ACOT8

213. (No7) (HMR_1070No7)
   8.4175e-07 prot_P49753 [extracellular] + pmet_HMR_1070 [cytosol] -> 8,9-epoxy-(5Z)-tetradecenoic acid [cytosol] + acetyl-CoA [cytosol] + AMP [cytosol] + H2O2 [cytosol] + NADH [cytosol] + PPi [cytosol]
   Genes: ACOT2

214. (No8) (HMR_1070No8)
   4.9017e-08 prot_P30084 [extracellular] + pmet_HMR_1070 [cytosol] -> 8,9-epoxy-(5Z)-tetradecenoic acid [cytosol] + acetyl-CoA [cytosol] + AMP [cytosol] + H2O2 [cytosol] + NADH [cytosol] + PPi [cytosol]
   Genes: ECHS1

215. (No9) (HMR_1070No9)
   4.6296e-05 prot_Q6PCB7 [extracellular] + pmet_HMR_1070 [cytosol] -> 8,9-epoxy-(5Z)-tetradecenoic acid [cytosol] + acetyl-CoA [cytosol] + AMP [cytosol] + H2O2 [cytosol] + NADH [cytosol] + PPi [cytosol]
   Genes: SLC27A1

216. (No10) (HMR_1070No10)
   1.4172e-06 prot_P51659 [extracellular] + pmet_HMR_1070 [cytosol] -> 8,9-epoxy-(5Z)-tetradecenoic acid [cytosol] + acetyl-CoA [cytosol] + AMP [cytosol] + H2O2 [cytosol] + NADH [cytosol] + PPi [cytosol]
   Genes: HSD17B4

217. (No11) (HMR_1070No11)
   1.8769e-05 prot_P55084 [extracellular] + pmet_HMR_1070 [cytosol] -> 8,9-epoxy-(5Z)-tetradecenoic acid [cytosol] + acetyl-CoA [cytosol] + AMP [cytosol] + H2O2 [cytosol] + NADH [cytosol] + PPi [cytosol]
   Genes: HADHB

218. (No12) (HMR_1070No12)
   1.5288e-07 prot_Q16836 [extracellular] + pmet_HMR_1070 [cytosol] -> 8,9-epoxy-(5Z)-tetradecenoic acid [cytosol] + acetyl-CoA [cytosol] + AMP [cytosol] + H2O2 [cytosol] + NADH [cytosol] + PPi [cytosol]
   Genes: HADH

219. (No13) (HMR_1070No13)
   0.0095785 prot_O14975 [extracellular] + pmet_HMR_1070 [cytosol] -> 8,9-epoxy-(5Z)-tetradecenoic acid [cytosol] + acetyl-CoA [cytosol] + AMP [cytosol] + H2O2 [cytosol] + NADH [cytosol] + PPi [cytosol]
   Genes: SLC27A2

220. (No14) (HMR_1070No14)
   4.6296e-05 prot_Q5K4L6 [extracellular] + pmet_HMR_1070 [cytosol] -> 8,9-epoxy-(5Z)-tetradecenoic acid [cytosol] + acetyl-CoA [cytosol] + AMP [cytosol] + H2O2 [cytosol] + NADH [cytosol] + PPi [cytosol]
   Genes: SLC27A3

221. (No15) (HMR_1070No15)
   4.6296e-05 prot_Q4L235 [extracellular] + pmet_HMR_1070 [cytosol] -> 8,9-epoxy-(5Z)-tetradecenoic acid [cytosol] + acetyl-CoA [cytosol] + AMP [cytosol] + H2O2 [cytosol] + NADH [cytosol] + PPi [cytosol]
   Genes: AASDH

222. (No16) (HMR_1070No16)
   12.8601 prot_Q15067 [extracellular] + pmet_HMR_1070 [cytosol] -> 8,9-epoxy-(5Z)-tetradecenoic acid [cytosol] + acetyl-CoA [cytosol] + AMP [cytosol] + H2O2 [cytosol] + NADH [cytosol] + PPi [cytosol]
   Genes: ACOX1

223. (No17) (HMR_1070No17)
   4.6296e-05 prot_Q96CM8 [extracellular] + pmet_HMR_1070 [cytosol] -> 8,9-epoxy-(5Z)-tetradecenoic acid [cytosol] + acetyl-CoA [cytosol] + AMP [cytosol] + H2O2 [cytosol] + NADH [cytosol] + PPi [cytosol]
   Genes: ACSF2

224. (No18) (HMR_1070No18)
   4.6296e-05 prot_Q6P1M0 [extracellular] + pmet_HMR_1070 [cytosol] -> 8,9-epoxy-(5Z)-tetradecenoic acid [cytosol] + acetyl-CoA [cytosol] + AMP [cytosol] + H2O2 [cytosol] + NADH [cytosol] + PPi [cytosol]
   Genes: SLC27A4

225. (No19) (HMR_1070No19)
   1.8769e-05 prot_P42765 [extracellular] + pmet_HMR_1070 [cytosol] -> 8,9-epoxy-(5Z)-tetradecenoic acid [cytosol] + acetyl-CoA [cytosol] + AMP [cytosol] + H2O2 [cytosol] + NADH [cytosol] + PPi [cytosol]
   Genes: ACAA2

226. (No20) (HMR_1070No20)
   4.6296e-05 prot_Q4G176 [extracellular] + pmet_HMR_1070 [cytosol] -> 8,9-epoxy-(5Z)-tetradecenoic acid [cytosol] + acetyl-CoA [cytosol] + AMP [cytosol] + H2O2 [cytosol] + NADH [cytosol] + PPi [cytosol]
   Genes: ACSF3

227. (No21) (HMR_1070No21)
   8.4175e-07 prot_Q86TX2 [extracellular] + pmet_HMR_1070 [cytosol] -> 8,9-epoxy-(5Z)-tetradecenoic acid [cytosol] + acetyl-CoA [cytosol] + AMP [cytosol] + H2O2 [cytosol] + NADH [cytosol] + PPi [cytosol]
   Genes: ACOT1

228. (No22) (HMR_1070No22)
   4.5612e-06 prot_Q9UHK6 [extracellular] + pmet_HMR_1070 [cytosol] -> 8,9-epoxy-(5Z)-tetradecenoic acid [cytosol] + acetyl-CoA [cytosol] + AMP [cytosol] + H2O2 [cytosol] + NADH [cytosol] + PPi [cytosol]
   Genes: AMACR

229. (No2) (HMR_1069No2)
   1.5288e-07 prot_Q99714 [extracellular] + pmet_HMR_1069 [cytosol] -> 10,11-epoxy-(4Z,7Z)-hexadecadienoic acid [cytosol] + acetyl-CoA [cytosol] + AMP [cytosol] + 2 H+ [cytosol] + H2O2 [cytosol] + NADH [cytosol] + PPi [cytosol]
   Genes: HSD17B10

230. (No3) (HMR_1069No3)
   2.3837e-06 prot_P40939 [extracellular] + pmet_HMR_1069 [cytosol] -> 10,11-epoxy-(4Z,7Z)-hexadecadienoic acid [cytosol] + acetyl-CoA [cytosol] + AMP [cytosol] + 2 H+ [cytosol] + H2O2 [cytosol] + NADH [cytosol] + PPi [cytosol]
   Genes: HADHA

231. (No4) (HMR_1069No4)
   12.8601 prot_O15254 [extracellular] + pmet_HMR_1069 [cytosol] -> 10,11-epoxy-(4Z,7Z)-hexadecadienoic acid [cytosol] + acetyl-CoA [cytosol] + AMP [cytosol] + 2 H+ [cytosol] + H2O2 [cytosol] + NADH [cytosol] + PPi [cytosol]
   Genes: ACOX3

232. (No5) (HMR_1069No5)
   8.4175e-07 prot_O00154 [extracellular] + pmet_HMR_1069 [cytosol] -> 10,11-epoxy-(4Z,7Z)-hexadecadienoic acid [cytosol] + acetyl-CoA [cytosol] + AMP [cytosol] + 2 H+ [cytosol] + H2O2 [cytosol] + NADH [cytosol] + PPi [cytosol]
   Genes: ACOT7

233. (No6) (HMR_1069No6)
   1.5964e-07 prot_O14734 [extracellular] + pmet_HMR_1069 [cytosol] -> 10,11-epoxy-(4Z,7Z)-hexadecadienoic acid [cytosol] + acetyl-CoA [cytosol] + AMP [cytosol] + 2 H+ [cytosol] + H2O2 [cytosol] + NADH [cytosol] + PPi [cytosol]
   Genes: ACOT8

234. (No7) (HMR_1069No7)
   8.4175e-07 prot_P49753 [extracellular] + pmet_HMR_1069 [cytosol] -> 10,11-epoxy-(4Z,7Z)-hexadecadienoic acid [cytosol] + acetyl-CoA [cytosol] + AMP [cytosol] + 2 H+ [cytosol] + H2O2 [cytosol] + NADH [cytosol] + PPi [cytosol]
   Genes: ACOT2

235. (No8) (HMR_1069No8)
   4.9017e-08 prot_P30084 [extracellular] + pmet_HMR_1069 [cytosol] -> 10,11-epoxy-(4Z,7Z)-hexadecadienoic acid [cytosol] + acetyl-CoA [cytosol] + AMP [cytosol] + 2 H+ [cytosol] + H2O2 [cytosol] + NADH [cytosol] + PPi [cytosol]
   Genes: ECHS1

236. (No9) (HMR_1069No9)
   4.6296e-05 prot_Q6PCB7 [extracellular] + pmet_HMR_1069 [cytosol] -> 10,11-epoxy-(4Z,7Z)-hexadecadienoic acid [cytosol] + acetyl-CoA [cytosol] + AMP [cytosol] + 2 H+ [cytosol] + H2O2 [cytosol] + NADH [cytosol] + PPi [cytosol]
   Genes: SLC27A1

237. (No10) (HMR_1069No10)
   1.4172e-06 prot_P51659 [extracellular] + pmet_HMR_1069 [cytosol] -> 10,11-epoxy-(4Z,7Z)-hexadecadienoic acid [cytosol] + acetyl-CoA [cytosol] + AMP [cytosol] + 2 H+ [cytosol] + H2O2 [cytosol] + NADH [cytosol] + PPi [cytosol]
   Genes: HSD17B4

238. (No11) (HMR_1069No11)
   1.8769e-05 prot_P55084 [extracellular] + pmet_HMR_1069 [cytosol] -> 10,11-epoxy-(4Z,7Z)-hexadecadienoic acid [cytosol] + acetyl-CoA [cytosol] + AMP [cytosol] + 2 H+ [cytosol] + H2O2 [cytosol] + NADH [cytosol] + PPi [cytosol]
   Genes: HADHB

239. (No12) (HMR_1069No12)
   1.5288e-07 prot_Q16836 [extracellular] + pmet_HMR_1069 [cytosol] -> 10,11-epoxy-(4Z,7Z)-hexadecadienoic acid [cytosol] + acetyl-CoA [cytosol] + AMP [cytosol] + 2 H+ [cytosol] + H2O2 [cytosol] + NADH [cytosol] + PPi [cytosol]
   Genes: HADH

240. (No13) (HMR_1069No13)
   0.0095785 prot_O14975 [extracellular] + pmet_HMR_1069 [cytosol] -> 10,11-epoxy-(4Z,7Z)-hexadecadienoic acid [cytosol] + acetyl-CoA [cytosol] + AMP [cytosol] + 2 H+ [cytosol] + H2O2 [cytosol] + NADH [cytosol] + PPi [cytosol]
   Genes: SLC27A2

241. (No14) (HMR_1069No14)
   4.6296e-05 prot_Q5K4L6 [extracellular] + pmet_HMR_1069 [cytosol] -> 10,11-epoxy-(4Z,7Z)-hexadecadienoic acid [cytosol] + acetyl-CoA [cytosol] + AMP [cytosol] + 2 H+ [cytosol] + H2O2 [cytosol] + NADH [cytosol] + PPi [cytosol]
   Genes: SLC27A3

242. (No15) (HMR_1069No15)
   4.6296e-05 prot_Q4L235 [extracellular] + pmet_HMR_1069 [cytosol] -> 10,11-epoxy-(4Z,7Z)-hexadecadienoic acid [cytosol] + acetyl-CoA [cytosol] + AMP [cytosol] + 2 H+ [cytosol] + H2O2 [cytosol] + NADH [cytosol] + PPi [cytosol]
   Genes: AASDH

243. (No16) (HMR_1069No16)
   12.8601 prot_Q15067 [extracellular] + pmet_HMR_1069 [cytosol] -> 10,11-epoxy-(4Z,7Z)-hexadecadienoic acid [cytosol] + acetyl-CoA [cytosol] + AMP [cytosol] + 2 H+ [cytosol] + H2O2 [cytosol] + NADH [cytosol] + PPi [cytosol]
   Genes: ACOX1

244. (No17) (HMR_1069No17)
   4.6296e-05 prot_Q96CM8 [extracellular] + pmet_HMR_1069 [cytosol] -> 10,11-epoxy-(4Z,7Z)-hexadecadienoic acid [cytosol] + acetyl-CoA [cytosol] + AMP [cytosol] + 2 H+ [cytosol] + H2O2 [cytosol] + NADH [cytosol] + PPi [cytosol]
   Genes: ACSF2

245. (No18) (HMR_1069No18)
   4.6296e-05 prot_Q6P1M0 [extracellular] + pmet_HMR_1069 [cytosol] -> 10,11-epoxy-(4Z,7Z)-hexadecadienoic acid [cytosol] + acetyl-CoA [cytosol] + AMP [cytosol] + 2 H+ [cytosol] + H2O2 [cytosol] + NADH [cytosol] + PPi [cytosol]
   Genes: SLC27A4

246. (No19) (HMR_1069No19)
   1.8769e-05 prot_P42765 [extracellular] + pmet_HMR_1069 [cytosol] -> 10,11-epoxy-(4Z,7Z)-hexadecadienoic acid [cytosol] + acetyl-CoA [cytosol] + AMP [cytosol] + 2 H+ [cytosol] + H2O2 [cytosol] + NADH [cytosol] + PPi [cytosol]
   Genes: ACAA2

247. (No20) (HMR_1069No20)
   4.6296e-05 prot_Q4G176 [extracellular] + pmet_HMR_1069 [cytosol] -> 10,11-epoxy-(4Z,7Z)-hexadecadienoic acid [cytosol] + acetyl-CoA [cytosol] + AMP [cytosol] + 2 H+ [cytosol] + H2O2 [cytosol] + NADH [cytosol] + PPi [cytosol]
   Genes: ACSF3

248. (No21) (HMR_1069No21)
   8.4175e-07 prot_Q86TX2 [extracellular] + pmet_HMR_1069 [cytosol] -> 10,11-epoxy-(4Z,7Z)-hexadecadienoic acid [cytosol] + acetyl-CoA [cytosol] + AMP [cytosol] + 2 H+ [cytosol] + H2O2 [cytosol] + NADH [cytosol] + PPi [cytosol]
   Genes: ACOT1

249. (No22) (HMR_1069No22)
   4.5612e-06 prot_Q9UHK6 [extracellular] + pmet_HMR_1069 [cytosol] -> 10,11-epoxy-(4Z,7Z)-hexadecadienoic acid [cytosol] + acetyl-CoA [cytosol] + AMP [cytosol] + 2 H+ [cytosol] + H2O2 [cytosol] + NADH [cytosol] + PPi [cytosol]
   Genes: AMACR

250. (No2) (HMR_1068No2)
   1.5288e-07 prot_Q99714 [extracellular] + pmet_HMR_1068 [cytosol] -> 12,13-epoxy-(6Z,9Z)-octadecadienoic acid [cytosol] + acetyl-CoA [cytosol] + AMP [cytosol] + H2O2 [cytosol] + NADH [cytosol] + PPi [cytosol]
   Genes: HSD17B10

251. (No3) (HMR_1068No3)
   2.3837e-06 prot_P40939 [extracellular] + pmet_HMR_1068 [cytosol] -> 12,13-epoxy-(6Z,9Z)-octadecadienoic acid [cytosol] + acetyl-CoA [cytosol] + AMP [cytosol] + H2O2 [cytosol] + NADH [cytosol] + PPi [cytosol]
   Genes: HADHA

252. (No4) (HMR_1068No4)
   12.8601 prot_O15254 [extracellular] + pmet_HMR_1068 [cytosol] -> 12,13-epoxy-(6Z,9Z)-octadecadienoic acid [cytosol] + acetyl-CoA [cytosol] + AMP [cytosol] + H2O2 [cytosol] + NADH [cytosol] + PPi [cytosol]
   Genes: ACOX3

253. (No5) (HMR_1068No5)
   8.4175e-07 prot_O00154 [extracellular] + pmet_HMR_1068 [cytosol] -> 12,13-epoxy-(6Z,9Z)-octadecadienoic acid [cytosol] + acetyl-CoA [cytosol] + AMP [cytosol] + H2O2 [cytosol] + NADH [cytosol] + PPi [cytosol]
   Genes: ACOT7

254. (No6) (HMR_1068No6)
   1.5964e-07 prot_O14734 [extracellular] + pmet_HMR_1068 [cytosol] -> 12,13-epoxy-(6Z,9Z)-octadecadienoic acid [cytosol] + acetyl-CoA [cytosol] + AMP [cytosol] + H2O2 [cytosol] + NADH [cytosol] + PPi [cytosol]
   Genes: ACOT8

255. (No7) (HMR_1068No7)
   8.4175e-07 prot_P49753 [extracellular] + pmet_HMR_1068 [cytosol] -> 12,13-epoxy-(6Z,9Z)-octadecadienoic acid [cytosol] + acetyl-CoA [cytosol] + AMP [cytosol] + H2O2 [cytosol] + NADH [cytosol] + PPi [cytosol]
   Genes: ACOT2

256. (No8) (HMR_1068No8)
   4.9017e-08 prot_P30084 [extracellular] + pmet_HMR_1068 [cytosol] -> 12,13-epoxy-(6Z,9Z)-octadecadienoic acid [cytosol] + acetyl-CoA [cytosol] + AMP [cytosol] + H2O2 [cytosol] + NADH [cytosol] + PPi [cytosol]
   Genes: ECHS1

257. (No9) (HMR_1068No9)
   4.6296e-05 prot_Q6PCB7 [extracellular] + pmet_HMR_1068 [cytosol] -> 12,13-epoxy-(6Z,9Z)-octadecadienoic acid [cytosol] + acetyl-CoA [cytosol] + AMP [cytosol] + H2O2 [cytosol] + NADH [cytosol] + PPi [cytosol]
   Genes: SLC27A1

258. (No10) (HMR_1068No10)
   1.4172e-06 prot_P51659 [extracellular] + pmet_HMR_1068 [cytosol] -> 12,13-epoxy-(6Z,9Z)-octadecadienoic acid [cytosol] + acetyl-CoA [cytosol] + AMP [cytosol] + H2O2 [cytosol] + NADH [cytosol] + PPi [cytosol]
   Genes: HSD17B4

259. (No11) (HMR_1068No11)
   1.8769e-05 prot_P55084 [extracellular] + pmet_HMR_1068 [cytosol] -> 12,13-epoxy-(6Z,9Z)-octadecadienoic acid [cytosol] + acetyl-CoA [cytosol] + AMP [cytosol] + H2O2 [cytosol] + NADH [cytosol] + PPi [cytosol]
   Genes: HADHB

260. (No12) (HMR_1068No12)
   1.5288e-07 prot_Q16836 [extracellular] + pmet_HMR_1068 [cytosol] -> 12,13-epoxy-(6Z,9Z)-octadecadienoic acid [cytosol] + acetyl-CoA [cytosol] + AMP [cytosol] + H2O2 [cytosol] + NADH [cytosol] + PPi [cytosol]
   Genes: HADH

261. (No13) (HMR_1068No13)
   0.0095785 prot_O14975 [extracellular] + pmet_HMR_1068 [cytosol] -> 12,13-epoxy-(6Z,9Z)-octadecadienoic acid [cytosol] + acetyl-CoA [cytosol] + AMP [cytosol] + H2O2 [cytosol] + NADH [cytosol] + PPi [cytosol]
   Genes: SLC27A2

262. (No14) (HMR_1068No14)
   4.6296e-05 prot_Q5K4L6 [extracellular] + pmet_HMR_1068 [cytosol] -> 12,13-epoxy-(6Z,9Z)-octadecadienoic acid [cytosol] + acetyl-CoA [cytosol] + AMP [cytosol] + H2O2 [cytosol] + NADH [cytosol] + PPi [cytosol]
   Genes: SLC27A3

263. (No15) (HMR_1068No15)
   4.6296e-05 prot_Q4L235 [extracellular] + pmet_HMR_1068 [cytosol] -> 12,13-epoxy-(6Z,9Z)-octadecadienoic acid [cytosol] + acetyl-CoA [cytosol] + AMP [cytosol] + H2O2 [cytosol] + NADH [cytosol] + PPi [cytosol]
   Genes: AASDH

264. (No16) (HMR_1068No16)
   12.8601 prot_Q15067 [extracellular] + pmet_HMR_1068 [cytosol] -> 12,13-epoxy-(6Z,9Z)-octadecadienoic acid [cytosol] + acetyl-CoA [cytosol] + AMP [cytosol] + H2O2 [cytosol] + NADH [cytosol] + PPi [cytosol]
   Genes: ACOX1

265. (No17) (HMR_1068No17)
   4.6296e-05 prot_Q96CM8 [extracellular] + pmet_HMR_1068 [cytosol] -> 12,13-epoxy-(6Z,9Z)-octadecadienoic acid [cytosol] + acetyl-CoA [cytosol] + AMP [cytosol] + H2O2 [cytosol] + NADH [cytosol] + PPi [cytosol]
   Genes: ACSF2

266. (No18) (HMR_1068No18)
   4.6296e-05 prot_Q6P1M0 [extracellular] + pmet_HMR_1068 [cytosol] -> 12,13-epoxy-(6Z,9Z)-octadecadienoic acid [cytosol] + acetyl-CoA [cytosol] + AMP [cytosol] + H2O2 [cytosol] + NADH [cytosol] + PPi [cytosol]
   Genes: SLC27A4

267. (No19) (HMR_1068No19)
   1.8769e-05 prot_P42765 [extracellular] + pmet_HMR_1068 [cytosol] -> 12,13-epoxy-(6Z,9Z)-octadecadienoic acid [cytosol] + acetyl-CoA [cytosol] + AMP [cytosol] + H2O2 [cytosol] + NADH [cytosol] + PPi [cytosol]
   Genes: ACAA2

268. (No20) (HMR_1068No20)
   4.6296e-05 prot_Q4G176 [extracellular] + pmet_HMR_1068 [cytosol] -> 12,13-epoxy-(6Z,9Z)-octadecadienoic acid [cytosol] + acetyl-CoA [cytosol] + AMP [cytosol] + H2O2 [cytosol] + NADH [cytosol] + PPi [cytosol]
   Genes: ACSF3

269. (No21) (HMR_1068No21)
   8.4175e-07 prot_Q86TX2 [extracellular] + pmet_HMR_1068 [cytosol] -> 12,13-epoxy-(6Z,9Z)-octadecadienoic acid [cytosol] + acetyl-CoA [cytosol] + AMP [cytosol] + H2O2 [cytosol] + NADH [cytosol] + PPi [cytosol]
   Genes: ACOT1

270. (No22) (HMR_1068No22)
   4.5612e-06 prot_Q9UHK6 [extracellular] + pmet_HMR_1068 [cytosol] -> 12,13-epoxy-(6Z,9Z)-octadecadienoic acid [cytosol] + acetyl-CoA [cytosol] + AMP [cytosol] + H2O2 [cytosol] + NADH [cytosol] + PPi [cytosol]
   Genes: AMACR

271. (No2) (HMR_0954No2)
   2.1786e-05 prot_P20815 [extracellular] + pmet_HMR_0954 [cytosol] -> 14,15-EET [cytosol] + H2O [cytosol] + NADP+ [cytosol]
   Genes: CYP3A5

272. (No3) (HMR_0954No3)
   2.1786e-05 prot_Q16678 [extracellular] + pmet_HMR_0954 [cytosol] -> 14,15-EET [cytosol] + H2O [cytosol] + NADP+ [cytosol]
   Genes: CYP1B1

273. (No4) (HMR_0954No4)
   2.1786e-05 prot_Q96SQ9 [extracellular] + pmet_HMR_0954 [cytosol] -> 14,15-EET [cytosol] + H2O [cytosol] + NADP+ [cytosol]
   Genes: CYP2S1

274. (No5) (HMR_0954No5)
   2.1786e-05 prot_Q9HCS2 [extracellular] + pmet_HMR_0954 [cytosol] -> 14,15-EET [cytosol] + H2O [cytosol] + NADP+ [cytosol]
   Genes: CYP4F12

275. (No6) (HMR_0954No6)
   1.177e-05 prot_P20813 [extracellular] + pmet_HMR_0954 [cytosol] -> 14,15-EET [cytosol] + H2O [cytosol] + NADP+ [cytosol]
   Genes: CYP2B6

276. (arm) (arm_HMR_0955)
   arachidonate + FADH2 + O2 -> pmet_HMR_0955  (cytosol)
   Genes: CYP2D6 or CYP3A5 or CYP1B1 or CYP2S1 or CYP4F12 or CYP2B6 or CYP3A7-CYP3A51P

277. (No1) (HMR_0955No1)
   2.2694e-06 prot_P10635 [extracellular] + pmet_HMR_0955 [cytosol] -> 14,15-EET [cytosol] + FAD [cytosol] + H2O [cytosol]
   Genes: CYP2D6

278. (No2) (HMR_0955No2)
   2.2694e-06 prot_P20815 [extracellular] + pmet_HMR_0955 [cytosol] -> 14,15-EET [cytosol] + FAD [cytosol] + H2O [cytosol]
   Genes: CYP3A5

279. (No3) (HMR_0955No3)
   2.2694e-06 prot_Q16678 [extracellular] + pmet_HMR_0955 [cytosol] -> 14,15-EET [cytosol] + FAD [cytosol] + H2O [cytosol]
   Genes: CYP1B1

280. (No4) (HMR_0955No4)
   2.2694e-06 prot_Q96SQ9 [extracellular] + pmet_HMR_0955 [cytosol] -> 14,15-EET [cytosol] + FAD [cytosol] + H2O [cytosol]
   Genes: CYP2S1

281. (No5) (HMR_0955No5)
   2.2694e-06 prot_Q9HCS2 [extracellular] + pmet_HMR_0955 [cytosol] -> 14,15-EET [cytosol] + FAD [cytosol] + H2O [cytosol]
   Genes: CYP4F12

282. (No6) (HMR_0955No6)
   1.7147e-05 prot_P20813 [extracellular] + pmet_HMR_0955 [cytosol] -> 14,15-EET [cytosol] + FAD [cytosol] + H2O [cytosol]
   Genes: CYP2B6

283. (arm) (arm_HMR_0956)
   arachidonate + FADH2 + O2 -> pmet_HMR_0956  (endoplasmic reticulum)
   Genes: CYP2D6 or CYP3A5 or CYP1B1 or CYP2S1 or CYP4F12 or CYP2B6 or CYP3A7-CYP3A51P

284. (No1) (HMR_0956No1)
   2.2694e-06 prot_P10635 [extracellular] + pmet_HMR_0956 [endoplasmic reticulum] -> 14,15-EET [endoplasmic reticulum] + FAD [endoplasmic reticulum] + H2O [endoplasmic reticulum]
   Genes: CYP2D6

285. (No2) (HMR_0956No2)
   2.2694e-06 prot_P20815 [extracellular] + pmet_HMR_0956 [endoplasmic reticulum] -> 14,15-EET [endoplasmic reticulum] + FAD [endoplasmic reticulum] + H2O [endoplasmic reticulum]
   Genes: CYP3A5

286. (No3) (HMR_0956No3)
   2.2694e-06 prot_Q16678 [extracellular] + pmet_HMR_0956 [endoplasmic reticulum] -> 14,15-EET [endoplasmic reticulum] + FAD [endoplasmic reticulum] + H2O [endoplasmic reticulum]
   Genes: CYP1B1

287. (No4) (HMR_0956No4)
   2.2694e-06 prot_Q96SQ9 [extracellular] + pmet_HMR_0956 [endoplasmic reticulum] -> 14,15-EET [endoplasmic reticulum] + FAD [endoplasmic reticulum] + H2O [endoplasmic reticulum]
   Genes: CYP2S1

288. (No5) (HMR_0956No5)
   2.2694e-06 prot_Q9HCS2 [extracellular] + pmet_HMR_0956 [endoplasmic reticulum] -> 14,15-EET [endoplasmic reticulum] + FAD [endoplasmic reticulum] + H2O [endoplasmic reticulum]
   Genes: CYP4F12

289. (No6) (HMR_0956No6)
   1.7147e-05 prot_P20813 [extracellular] + pmet_HMR_0956 [endoplasmic reticulum] -> 14,15-EET [endoplasmic reticulum] + FAD [endoplasmic reticulum] + H2O [endoplasmic reticulum]
   Genes: CYP2B6

290. (No1) (HMR_0958No1)
   arachidonate [cytosol] + O2 [cytosol] + 0.034722 prot_P09917 [extracellular] -> 5(S)-HPETE [cytosol]
   Genes: ALOX5

291. (No1) (HMR_0959No1)
   5(S)-HPETE [cytosol] + 0.034722 prot_P09917 [extracellular] -> H2O [cytosol] + leukotriene A4 [cytosol]
   Genes: ALOX5

292. (arm) (arm_HMR_0960)
   5(S)-HPETE + 2 GSH -> pmet_HMR_0960  (cytosol)
   Genes: PRDX6 or GPX8 or GPX4 or GPX2 or GPX3 or GPX1

293. (No1) (HMR_0960No1)
   1.3275e-08 prot_P30041 [extracellular] + pmet_HMR_0960 [cytosol] -> 5(S)-HETE [cytosol] + GSSG [cytosol] + H2O [cytosol]
   Genes: PRDX6

294. (No1) (HMR_0971No1)
   5(S)-HETE [cytosol] + 2 H+ [cytosol] + O2 [cytosol] + 0.034722 prot_P09917 [extracellular] -> 5,15-DiHETE [cytosol] + H2O [cytosol]
   Genes: ALOX5

295. (arm) (arm_HMR_0973)
   5(S)-HETE + NADP+ -> pmet_HMR_0973  (cytosol)
   Genes: DHRS4 or CBR1

296. (No1) (HMR_0973No1)
   1.1431e-06 prot_Q9BTZ2 [extracellular] + pmet_HMR_0973 [cytosol] -> 5-oxo-ETE [cytosol] + H+ [cytosol] + NADPH [cytosol]
   Genes: DHRS4

297. (reversible) (arm) (arm_HMR_0973_REV)
   5-oxo-ETE + H+ + NADPH -> pmet_HMR_0973_REV  (cytosol)
   Genes: DHRS4 or CBR1

298. (reversible) (No1) (HMR_0973_REVNo1)
   1.5518e-06 prot_Q9BTZ2 [extracellular] + pmet_HMR_0973_REV [cytosol] -> 5(S)-HETE [cytosol] + NADP+ [cytosol]
   Genes: DHRS4

299. (reversible) (No2) (HMR_0973_REVNo2)
   1.5518e-06 prot_P16152 [extracellular] + pmet_HMR_0973_REV [cytosol] -> 5(S)-HETE [cytosol] + NADP+ [cytosol]
   Genes: CBR1

300. (No2) (HMR_0973No2)
   1.1431e-06 prot_P16152 [extracellular] + pmet_HMR_0973 [cytosol] -> 5-oxo-ETE [cytosol] + H+ [cytosol] + NADPH [cytosol]
   Genes: CBR1

301. (No2) (HMR_0960No2)
   1.3607e-06 prot_Q8TED1 [extracellular] + pmet_HMR_0960 [cytosol] -> 5(S)-HETE [cytosol] + GSSG [cytosol] + H2O [cytosol]
   Genes: GPX8

302. (No3) (HMR_0960No3)
   3.0525e-06 prot_P36969 [extracellular] + pmet_HMR_0960 [cytosol] -> 5(S)-HETE [cytosol] + GSSG [cytosol] + H2O [cytosol]
   Genes: GPX4

303. (No4) (HMR_0960No4)
   1.3607e-06 prot_P18283 [extracellular] + pmet_HMR_0960 [cytosol] -> 5(S)-HETE [cytosol] + GSSG [cytosol] + H2O [cytosol]
   Genes: GPX2

304. (No5) (HMR_0960No5)
   1.3607e-06 prot_P22352 [extracellular] + pmet_HMR_0960 [cytosol] -> 5(S)-HETE [cytosol] + GSSG [cytosol] + H2O [cytosol]
   Genes: GPX3

305. (No6) (HMR_0960No6)
   1.3607e-06 prot_P07203 [extracellular] + pmet_HMR_0960 [cytosol] -> 5(S)-HETE [cytosol] + GSSG [cytosol] + H2O [cytosol]
   Genes: GPX1

306. (arm) (arm_HMR_0963)
   5(S)-HPETE + 2 GSH -> pmet_HMR_0963  (mitochondria)
   Genes: PRDX6 or GPX8 or GPX4 or GPX2 or GPX3 or GPX1

307. (No1) (HMR_0963No1)
   1.3275e-08 prot_P30041 [extracellular] + pmet_HMR_0963 [mitochondria] -> 5(S)-HETE [mitochondria] + GSSG [mitochondria] + H2O [mitochondria]
   Genes: PRDX6

308. Carbonyl Reductase (NADPH) (No1) (RE3476MNo1)
   5(S)-HETE [mitochondria] + NADP+ [mitochondria] + 1.1431e-06 prot_Q9BTZ2 [extracellular] -> H+ [mitochondria] + NADPH [mitochondria] + 5-oxo-ETE [mitochondria]
   Genes: DHRS4

309. Arachidonate 12-Lipoxygenase (RE3526M), EC 1.13.11.31
   O2 + 2 5-oxo-ETE -> 2 5-oxo-12-HETE  (mitochondria)

310. Carbonyl Reductase (NADPH) (reversible) (No1) (RE3470M_REVNo1)
   H+ [mitochondria] + NADPH [mitochondria] + 5-oxo-12-HETE [mitochondria] + 1.5518e-06 prot_Q9BTZ2 [extracellular] -> leukotriene B4 [mitochondria] + NADP+ [mitochondria]
   Genes: DHRS4

311. Carbonyl Reductase (NADPH) (No1) (RE3470MNo1)
   leukotriene B4 [mitochondria] + NADP+ [mitochondria] + 1.1431e-06 prot_Q9BTZ2 [extracellular] -> H+ [mitochondria] + NADPH [mitochondria] + 5-oxo-12-HETE [mitochondria]
   Genes: DHRS4

312. Carbonyl Reductase (NADPH) (reversible) (No1) (RE3476M_REVNo1)
   H+ [mitochondria] + NADPH [mitochondria] + 5-oxo-ETE [mitochondria] + 1.5518e-06 prot_Q9BTZ2 [extracellular] -> 5(S)-HETE [mitochondria] + NADP+ [mitochondria]
   Genes: DHRS4

313. (No2) (HMR_0963No2)
   1.3607e-06 prot_Q8TED1 [extracellular] + pmet_HMR_0963 [mitochondria] -> 5(S)-HETE [mitochondria] + GSSG [mitochondria] + H2O [mitochondria]
   Genes: GPX8

314. (No3) (HMR_0963No3)
   3.0525e-06 prot_P36969 [extracellular] + pmet_HMR_0963 [mitochondria] -> 5(S)-HETE [mitochondria] + GSSG [mitochondria] + H2O [mitochondria]
   Genes: GPX4

315. (No4) (HMR_0963No4)
   1.3607e-06 prot_P18283 [extracellular] + pmet_HMR_0963 [mitochondria] -> 5(S)-HETE [mitochondria] + GSSG [mitochondria] + H2O [mitochondria]
   Genes: GPX2

316. (No5) (HMR_0963No5)
   1.3607e-06 prot_P22352 [extracellular] + pmet_HMR_0963 [mitochondria] -> 5(S)-HETE [mitochondria] + GSSG [mitochondria] + H2O [mitochondria]
   Genes: GPX3

317. (No6) (HMR_0963No6)
   1.3607e-06 prot_P07203 [extracellular] + pmet_HMR_0963 [mitochondria] -> 5(S)-HETE [mitochondria] + GSSG [mitochondria] + H2O [mitochondria]
   Genes: GPX1

318. (No1) (HMR_0985No1)
   arachidonate [nucleus] + O2 [nucleus] + 6.0386e-06 prot_P16050 [extracellular] -> 15(S)-HPETE [nucleus]
   Genes: ALOX15

319. (No1) (HMR_1016No1)
   15(S)-HPETE [nucleus] + O2 [nucleus] + 0.034722 prot_P09917 [extracellular] -> 5,6-epoxytetraene [nucleus] + H2O2 [nucleus]
   Genes: ALOX5

320. (No1) (HMR_1021No1)
   5,6-epoxytetraene [nucleus] + H2O [nucleus] + 0.00020745 prot_P07099 [extracellular] -> lipoxin B4 [nucleus]
   Genes: EPHX1

321. (reversible) (No1) (HMR_1021_REVNo1)
   lipoxin B4 [nucleus] + 0.00020745 prot_P07099 [extracellular] -> 5,6-epoxytetraene [nucleus] + H2O [nucleus]
   Genes: EPHX1

322. (No1) (HMR_1026No1)
   5,6-epoxytetraene [nucleus] + H2O [nucleus] + 0.00020745 prot_P07099 [extracellular] -> lipoxin A4 [nucleus]
   Genes: EPHX1

323. (reversible) (No1) (HMR_1026_REVNo1)
   lipoxin A4 [nucleus] + 0.00020745 prot_P07099 [extracellular] -> 5,6-epoxytetraene [nucleus] + H2O [nucleus]
   Genes: EPHX1

324. (reversible) (No1) (HMR_1011_REVNo1)
   15(S)-HPETE [nucleus] + 6.0386e-06 prot_P18054 [extracellular] -> 14,15-DiHETE [nucleus]
   Genes: ALOX12

325. (No1) (HMR_1011No1)
   14,15-DiHETE [nucleus] + 6.0386e-06 prot_P18054 [extracellular] -> 15(S)-HPETE [nucleus]
   Genes: ALOX12

326. (No1) (HMR_1014No1)
   14,15-DiHETE [nucleus] + 2 H+ [nucleus] + O2 [nucleus] + 0.034722 prot_P09917 [extracellular] -> H2O [nucleus] + lipoxin B4 [nucleus]
   Genes: ALOX5

327. (No1) (HMR_0986No1)
   arachidonate [endoplasmic reticulum] + O2 [endoplasmic reticulum] + 6.0386e-06 prot_P16050 [extracellular] -> 15(S)-HPETE [endoplasmic reticulum]
   Genes: ALOX15

328. (No1) (HMR_1017No1)
   15(S)-HPETE [endoplasmic reticulum] + O2 [endoplasmic reticulum] + 0.034722 prot_P09917 [extracellular] -> 5,6-epoxytetraene [endoplasmic reticulum] + H2O2 [endoplasmic reticulum]
   Genes: ALOX5

329. (No1) (HMR_1022No1)
   5,6-epoxytetraene [endoplasmic reticulum] + H2O [endoplasmic reticulum] + 0.00020745 prot_P07099 [extracellular] -> lipoxin B4 [endoplasmic reticulum]
   Genes: EPHX1

330. (reversible) (No1) (HMR_1022_REVNo1)
   lipoxin B4 [endoplasmic reticulum] + 0.00020745 prot_P07099 [extracellular] -> 5,6-epoxytetraene [endoplasmic reticulum] + H2O [endoplasmic reticulum]
   Genes: EPHX1

331. (No1) (HMR_1027No1)
   5,6-epoxytetraene [endoplasmic reticulum] + H2O [endoplasmic reticulum] + 0.00020745 prot_P07099 [extracellular] -> lipoxin A4 [endoplasmic reticulum]
   Genes: EPHX1

332. (reversible) (No1) (HMR_1027_REVNo1)
   lipoxin A4 [endoplasmic reticulum] + 0.00020745 prot_P07099 [extracellular] -> 5,6-epoxytetraene [endoplasmic reticulum] + H2O [endoplasmic reticulum]
   Genes: EPHX1

333. (arm) (arm_HMR_0995)
   arachidonate + H+ + NADPH + O2 -> pmet_HMR_0995  (cytosol)
   Genes: PTGS2 or PTGS1